A KEGG organism pathway
Organism: Corynebacterium hadale (Prokaryotes > Bacteria > Actinomycetota > Corynebacterium)
Projected from a reference pathway through KEGG orthologs, so not all of it need apply to this organism.

## Reaction sequence 1
1) beta-D-Glucose 6-phosphate <=> D-Glucono-1,5-lactone 6-phosphate. beta-D-Glucose 6-phosphate + NADP+ <=> D-Glucono-1,5-lactone 6-phosphate + NADPH + H+ (R02736, EC 1.1.1.363, 1.1.1.49). Catalysed by glucose-6-phosphate 1-dehydrogenase: zwf (CHAD_06520). Alternatively: beta-D-Glucose 6-phosphate + NAD+ <=> D-Glucono-1,5-lactone 6-phosphate + NADH + H+ (R10907, EC 1.1.1.363). Catalysed by glucose-6-phosphate 1-dehydrogenase: zwf.
2) D-Glucono-1,5-lactone 6-phosphate <=> 6-Phospho-D-gluconate. D-Glucono-1,5-lactone 6-phosphate + H2O <=> 6-Phospho-D-gluconate (R02035, EC 3.1.1.31). Catalysed by 6-phosphogluconolactonase: pgl (CHAD_06530).
3) 6-Phospho-D-gluconate <=> D-Ribulose 5-phosphate. 6-Phospho-D-gluconate + NADP+ <=> D-Ribulose 5-phosphate + CO2 + NADPH + H+ (R01528, EC 1.1.1.44). Catalysed by 6-phosphogluconate dehydrogenase: gndA (CHAD_06120). Alternatively: 6-Phospho-D-gluconate + NAD+ <=> D-Ribulose 5-phosphate + CO2 + NADH + H+ (R10221, EC 1.1.1.343). Catalysed by 6-phosphogluconate dehydrogenase: gndA.
4) D-Ribulose 5-phosphate <=> D-Xylulose 5-phosphate (R01529, EC 5.1.3.1). Catalysed by ribulose-phosphate 3-epimerase: rpe (CHAD_06585).
5) From the product of step 3: D-Ribulose 5-phosphate <=> D-Ribose 5-phosphate. D-Ribose 5-phosphate <=> D-Ribulose 5-phosphate (R01056, EC 5.3.1.6). Catalysed by ribose 5-phosphate isomerase B: rpiB1 (CHAD_09630), rpiB2 (CHAD_12360).
6) D-Ribose 5-phosphate + D-Xylulose 5-phosphate <=> Sedoheptulose 7-phosphate + D-Glyceraldehyde 3-phosphate. Sedoheptulose 7-phosphate + D-Glyceraldehyde 3-phosphate <=> D-Ribose 5-phosphate + D-Xylulose 5-phosphate (R01641, EC 2.2.1.1). Catalysed by transketolase: tkt (CHAD_06510).
7) Sedoheptulose 7-phosphate + D-Glyceraldehyde 3-phosphate <=> D-Erythrose 4-phosphate + D-Fructose 6-phosphate (R08575, EC 2.2.1.2). Catalysed by transaldolase: tal (CHAD_06515).
8) D-Erythrose 4-phosphate + D-Xylulose 5-phosphate <=> D-Fructose 6-phosphate + D-Glyceraldehyde 3-phosphate. D-Fructose 6-phosphate + D-Glyceraldehyde 3-phosphate <=> D-Erythrose 4-phosphate + D-Xylulose 5-phosphate (R01067, EC 2.2.1.1). Catalysed by transketolase: tkt.
9) D-Fructose 6-phosphate <=> alpha-D-Glucose 6-phosphate. alpha-D-Glucose 6-phosphate <=> D-Fructose 6-phosphate (R13199, EC 5.3.1.9). Catalysed by glucose-6-phosphate isomerase: pgi (CHAD_03675).
10) alpha-D-Glucose 6-phosphate <=> beta-D-Glucose 6-phosphate (R02739, EC 5.1.3.15, 5.3.1.9). Catalysed by glucose-6-phosphate 1-epimerase: yeaD (CHAD_09365); glucose-6-phosphate isomerase: pgi.

## Reaction sequence 2 (genes listed for only part of it)
1) Oxaloacetate + Propanoyl-CoA <=> 2-Methylcitrate. 2-Methylcitrate + CoA <=> Propanoyl-CoA + Oxaloacetate + H2O (R00931, EC 2.3.3.5). Catalysed by 2-methylcitrate synthase: prpC2 (CHAD_02410).
2) 2-Methylcitrate <=> 2-Methyl-trans-aconitate. Reaction R11263. No gene is listed for this step.
3) 2-Methyl-trans-aconitate <=> (Z)-But-2-ene-1,2,3-tricarboxylate. Reaction R11264. No gene is listed for this step.
* Alternative to steps 2-3: 2-Methylcitrate <=> (Z)-But-2-ene-1,2,3-tricarboxylate. 2-Methylcitrate <=> (Z)-But-2-ene-1,2,3-tricarboxylate + H2O (R04424, EC 4.2.1.79). Catalysed by 2-methylcitrate dehydratase: prpD (CHAD_02400).
4) (Z)-But-2-ene-1,2,3-tricarboxylate <=> (2S,3R)-3-Hydroxybutane-1,2,3-tricarboxylate. (2S,3R)-3-Hydroxybutane-1,2,3-tricarboxylate <=> (Z)-But-2-ene-1,2,3-tricarboxylate + H2O (R04425, EC 4.2.1.99). Catalysed by aconitate hydratase A / 2-methylisocitrate dehydratase: acn (CHAD_06405).
5) (2S,3R)-3-Hydroxybutane-1,2,3-tricarboxylate <=> Succinate. (2S,3R)-3-Hydroxybutane-1,2,3-tricarboxylate <=> Pyruvate + Succinate (R00409, EC 4.1.3.30). Catalysed by methylisocitrate lyase: bcpA (CHAD_02405).
6) Succinate <=> Fumarate. Quinone + Succinate <=> Hydroquinone + Fumarate (R02164, EC 1.3.5.1). Catalysed by succinate dehydrogenase flavoprotein subunit: frdA (CHAD_01105); succinate dehydrogenase iron-sulfur subunit: frdB (CHAD_01110); succinate dehydrogenase cytochrome b subunit: CHAD_01100.
7) Fumarate <=> (S)-Malate. (S)-Malate <=> Fumarate + H2O (R01082, EC 4.2.1.2). Catalysed by fumarate hydratase, class II: fumC (CHAD_04340).
8) (S)-Malate <=> Oxaloacetate. (S)-Malate + NAD+ <=> Oxaloacetate + NADH + H+ (R00342, EC 1.1.1.37). Catalysed by malate dehydrogenase: mdh (CHAD_09525). Alternatively: (S)-Malate + Quinone <=> Oxaloacetate + Hydroquinone (R00361, EC 1.1.5.4). Catalysed by malate dehydrogenase (quinone): mqo (CHAD_07550).

## Reaction sequence 3
1) Acetyl-CoA <=> Acetyl phosphate. Acetyl-CoA + Orthophosphate <=> CoA + Acetyl phosphate (R00230, EC 2.3.1.8). Catalysed by phosphate acetyltransferase: pta (CHAD_10800).
2) Acetyl phosphate <=> Acetate. ATP + Acetate <=> ADP + Acetyl phosphate (R00315, EC 2.7.2.1). Catalysed by acetate kinase: ackA (CHAD_10795).

## Reaction sequence 4 (genes listed for only part of it)
1) CO2 + D-Ribulose 1,5-bisphosphate <=> 3-Phospho-D-glycerate. Reaction R00024. No gene is listed for this step.
2) 3-Phospho-D-glycerate <=> 3-Phospho-D-glyceroyl phosphate. ATP + 3-Phospho-D-glycerate <=> ADP + 3-Phospho-D-glyceroyl phosphate (R01512, EC 2.7.2.3). Catalysed by phosphoglycerate kinase: pgk (CHAD_06545).
3) 3-Phospho-D-glyceroyl phosphate <=> D-Glyceraldehyde 3-phosphate. D-Glyceraldehyde 3-phosphate + Orthophosphate + NAD+ <=> 3-Phospho-D-glyceroyl phosphate + NADH + H+ (R01061, EC 1.2.1.12). Catalysed by glyceraldehyde 3-phosphate dehydrogenase (phosphorylating): gap1 (CHAD_04030), gap2 (CHAD_06550).
4) D-Glyceraldehyde 3-phosphate <=> Glycerone phosphate (R01015, EC 5.3.1.1). Catalysed by triosephosphate isomerase (TIM): tpiA (CHAD_06540).
5) D-Glyceraldehyde 3-phosphate + Glycerone phosphate <=> D-Fructose 1,6-bisphosphate. D-Fructose 1,6-bisphosphate <=> Glycerone phosphate + D-Glyceraldehyde 3-phosphate (R01068, EC 4.1.2.13). Catalysed by fructose-bisphosphate aldolase, class II: fba (CHAD_10845).
6) D-Fructose 1,6-bisphosphate <=> D-Fructose 6-phosphate. D-Fructose 1,6-bisphosphate + H2O <=> D-Fructose 6-phosphate + Orthophosphate (R00762, EC 3.1.3.11). Catalysed by fructose-1,6-bisphosphatase II: glpX (CHAD_04345).
7) D-Fructose 6-phosphate + D-Glyceraldehyde 3-phosphate <=> D-Erythrose 4-phosphate + D-Xylulose 5-phosphate. Reaction R01067 (tkt), as in step 8 of reaction sequence 1.
8) D-Erythrose 4-phosphate + Glycerone phosphate <=> Sedoheptulose 1,7-bisphosphate. Sedoheptulose 1,7-bisphosphate <=> Glycerone phosphate + D-Erythrose 4-phosphate (R01829, EC 4.1.2.13). Catalysed by fructose-bisphosphate aldolase, class II: fba.
9) From the product of step 7: D-Erythrose 4-phosphate + D-Fructose 6-phosphate <=> Sedoheptulose 7-phosphate + D-Glyceraldehyde 3-phosphate. Reaction R08575 (tal), as in step 7 of reaction sequence 1.
10) From the product of step 8: Sedoheptulose 1,7-bisphosphate <=> Sedoheptulose 7-phosphate. Reaction R01845. No gene is listed for this step.
11) Sedoheptulose 7-phosphate + D-Glyceraldehyde 3-phosphate <=> D-Ribose 5-phosphate + D-Xylulose 5-phosphate. Reaction R01641 (tkt), as in step 6 of reaction sequence 1.
12) D-Ribose 5-phosphate <=> D-Ribulose 5-phosphate. Reaction R01056 (rpiB1, rpiB2), as in step 5 of reaction sequence 1.
13) From the product of step 11: D-Xylulose 5-phosphate <=> D-Ribulose 5-phosphate. Reaction R01529 (rpe), as in step 4 of reaction sequence 1.
14) D-Ribulose 5-phosphate <=> D-Ribulose 1,5-bisphosphate. Reaction R01523. No gene is listed for this step.

## Reaction sequence 5 (genes listed for only part of it)
1) Acetyl-CoA <=> Pyruvate. Reaction R01196 or R10866. No gene is listed for this step.
2) Pyruvate <=> Phosphoenolpyruvate. Reaction R00199 or R00206. No gene is listed for this step.
3) Phosphoenolpyruvate <=> Oxaloacetate. Orthophosphate + Oxaloacetate <=> H2O + Phosphoenolpyruvate + CO2 (R00345, EC 4.1.1.31). Catalysed by phosphoenolpyruvate carboxylase: ppc (CHAD_02290).
* Alternative to steps 2-3: Pyruvate <=> Oxaloacetate. ATP + Pyruvate + HCO3- <=> ADP + Orthophosphate + Oxaloacetate (R00344, EC 6.4.1.1). Catalysed by pyruvate carboxylase: cfiB (CHAD_02415).
4) Oxaloacetate <=> (S)-Malate. Reaction R00342 (mdh), as in step 8 of reaction sequence 2.
5) (S)-Malate <=> Fumarate. Reaction R01082 (fumC), as in step 7 of reaction sequence 2.
6) Fumarate <=> Succinate. Reaction R02164 (frdA, frdB, CHAD_01100), as in step 6 of reaction sequence 2.
7) Succinate <=> Succinyl-CoA. Reaction R00405. No gene is listed for this step.
8) Succinyl-CoA <=> 2-Oxoglutarate. Reaction R01197. No gene is listed for this step.
9) 2-Oxoglutarate <=> Isocitrate. Isocitrate + NADP+ <=> 2-Oxoglutarate + CO2 + NADPH + H+ (R00267, EC 1.1.1.42). Catalysed by isocitrate dehydrogenase: icd (CHAD_02300).
10) Isocitrate <=> cis-Aconitate. Isocitrate <=> cis-Aconitate + H2O (R01900, EC 4.2.1.3). Catalysed by aconitate hydratase A / 2-methylisocitrate dehydratase: acn.
11) cis-Aconitate <=> Citrate. Citrate <=> cis-Aconitate + H2O (R01325, EC 4.2.1.3). Catalysed by aconitate hydratase A / 2-methylisocitrate dehydratase: acn.
12) Citrate <=> (3S)-Citryl-CoA. Reaction R01322. No gene is listed for this step.
13) (3S)-Citryl-CoA <=> Oxaloacetate + Acetyl-CoA. Reaction R00354. No gene is listed for this step.

## Reaction sequence 6 (genes listed for only part of it)
1) Sulfate <=> Adenylyl sulfate. ATP + Sulfate <=> Diphosphate + Adenylyl sulfate (R00529, EC 2.7.7.4). Catalysed by sulfate adenylyltransferase subunit 1: cysNC (CHAD_11005); sulfate adenylyltransferase subunit 2: cysD (CHAD_11010).
2) Adenylyl sulfate <=> 3'-Phosphoadenylyl sulfate. Reaction R00509. No gene is listed for this step.
3) 3'-Phosphoadenylyl sulfate <=> Sulfite. Thioredoxin + 3'-Phosphoadenylyl sulfate <=> Thioredoxin disulfide + Sulfite + Adenosine 3',5'-bisphosphate (R02021, EC 1.8.4.8). Catalysed by phosphoadenosine phosphosulfate reductase: cysH (CHAD_11015).
4) Sulfite <=> Hydrogen sulfide. Hydrogen sulfide + 6 Oxidized ferredoxin + 3 H2O <=> Sulfite + 6 Reduced ferredoxin + 6 H+ (R00859, EC 1.8.7.1). Catalysed by sulfite reductase (ferredoxin): sir (CHAD_11025).

## Further reactions
* Acetyl-CoA <=> Malonyl-CoA. ATP + Acetyl-CoA + HCO3- <=> ADP + Orthophosphate + Malonyl-CoA (R00742, EC 6.4.1.2). Catalysed by acetyl-CoA carboxylase, biotin carboxylase subunit: accC2 (CHAD_03340); acetyl-CoA carboxylase biotin carboxyl carrier protein: accB (CHAD_03335); acetyl-CoA/propionyl-CoA/long-chain acyl-CoA carboxylase, biotin carboxylase, biotin carboxyl carrier protein: accC1 (CHAD_02440), accC3 (CHAD_03980).
* Propenoyl-CoA <=> Propanoyl-CoA. Propanoyl-CoA + NADP+ <=> Propenoyl-CoA + NADPH + H+ (R00919, EC 1.3.1.-). Catalysed by acrylyl-CoA reductase (NADPH): acuI (CHAD_12445).
* Propanoyl-CoA <=> (S)-Methylmalonyl-CoA. ATP + Propanoyl-CoA + HCO3- <=> ADP + Orthophosphate + (S)-Methylmalonyl-CoA (R01859, EC 6.4.1.3). Catalysed by acetyl-CoA/propionyl-CoA/long-chain acyl-CoA carboxylase, biotin carboxylase, biotin carboxyl carrier protein: accC1, accC3; propionyl-CoA/long-chain acyl-CoA carboxylase carboxyl transferase subunit: accD1 (CHAD_02670), accD2 (CHAD_02790); acyl-CoA carboxylase epsilon subunit: CHAD_02665.
* Acetoacetyl-CoA <=> Acetyl-CoA. 2 Acetyl-CoA <=> CoA + Acetoacetyl-CoA (R00238, EC 2.3.1.9). Catalysed by acetyl-CoA C-acetyltransferase: CHAD_11510.
* Oxaloacetate + Acetyl-CoA <=> Citrate. Citrate + CoA <=> Acetyl-CoA + H2O + Oxaloacetate (R00351, EC 2.3.3.1, 2.3.3.5). Catalysed by citrate synthase: gltA1 (CHAD_03535); 2-methylcitrate synthase: prpC2.
* Isocitrate <=> Oxalosuccinate. Isocitrate + NADP+ <=> Oxalosuccinate + NADPH + H+ (R01899, EC 1.1.1.42). Catalysed by isocitrate dehydrogenase: icd.
* Oxalosuccinate <=> 2-Oxoglutarate. Oxalosuccinate <=> 2-Oxoglutarate + CO2 (R00268, EC 1.1.1.42). Catalysed by isocitrate dehydrogenase: icd.
* 2-Oxoglutarate <=> L-Glutamate. L-Glutamate + NADP+ + H2O <=> 2-Oxoglutarate + Ammonia + NADPH + H+ (R00248, EC 1.4.1.4). Catalysed by glutamate dehydrogenase (NADP+): gdhA (CHAD_07800).
* 5-Oxopentanoate <=> Glutarate. 5-Oxopentanoate + NAD+ + H2O <=> Glutarate + NADH + H+ (R02401, EC 1.2.1.20). Catalysed by succinate-semialdehyde dehydrogenase / glutarate-semialdehyde dehydrogenase: gabD1 (CHAD_03365), gabD2 (CHAD_07415), gabD3 (CHAD_08645).
* Glycine <=> L-Serine. 5,10-Methylenetetrahydrofolate + Glycine + H2O <=> Tetrahydrofolate + L-Serine (R00945, EC 2.1.2.1). Catalysed by glycine hydroxymethyltransferase: glyA1 (CHAD_04300).
* D-Glycerate <=> 2-Phospho-D-glycerate. D-Glycerate + ATP <=> 2-Phospho-D-glycerate + ADP (R08572, EC 2.7.1.165). Catalysed by glycerate 2-kinase: glxK (CHAD_07805).
* 2-Phospho-D-glycerate <=> Phosphoenolpyruvate. 2-Phospho-D-glycerate <=> Phosphoenolpyruvate + H2O (R00658, EC 4.2.1.11). Catalysed by enolase 1/2/3: eno (CHAD_09045).
* (3S)-3-Hydroxyadipyl-CoA <=> 3-Oxoadipyl-CoA. (3S)-3-Hydroxyadipyl-CoA + NAD+ <=> 3-Oxoadipyl-CoA + NADH + H+ (R06941, EC 1.1.1.157). Catalysed by 3-hydroxybutyryl-CoA dehydrogenase: mmgB (CHAD_10885).
* Formate + Tetrahydrofolate <=> 10-Formyltetrahydrofolate. Tetrahydrofolate + Formate + ATP <=> ADP + Orthophosphate + 10-Formyltetrahydrofolate (R00943, EC 6.3.4.3). Catalysed by formate--tetrahydrofolate ligase: fhs (CHAD_06285).
* 10-Formyltetrahydrofolate <=> 5,10-Methenyltetrahydrofolate. 5,10-Methenyltetrahydrofolate + H2O <=> 10-Formyltetrahydrofolate + H+ (R01655, EC 3.5.4.9). Catalysed by methylenetetrahydrofolate dehydrogenase (NADP+) / methenyltetrahydrofolate cyclohydrolase: folD (CHAD_02245).
* 5,10-Methenyltetrahydrofolate <=> 5,10-Methylenetetrahydrofolate. 5,10-Methylenetetrahydrofolate + NADP+ <=> 5,10-Methenyltetrahydrofolate + NADPH (R01220, EC 1.5.1.5). Catalysed by methylenetetrahydrofolate dehydrogenase (NADP+) / methenyltetrahydrofolate cyclohydrolase: folD.
* 5,10-Methylenetetrahydrofolate <=> 5-Methyltetrahydrofolate. 5-Methyltetrahydrofolate + NAD+ <=> 5,10-Methylenetetrahydrofolate + NADH + H+ (R07168, EC 1.5.1.54). Catalysed by methylenetetrahydrofolate reductase (NADH): metF (CHAD_00130).
* (2R)-3-Sulfolactate <=> 3-Sulfopyruvate. (2R)-3-Sulfolactate + NAD+ <=> 3-Sulfopyruvate + NADH + H+ (R07136, EC 1.1.1.37). Catalysed by malate dehydrogenase: mdh.
* L-Aspartate <=> 4-Phospho-L-aspartate. ATP + L-Aspartate <=> ADP + 4-Phospho-L-aspartate (R00480, EC 2.7.2.4). Catalysed by aspartate kinase: lysC (CHAD_00690).
* 4-Phospho-L-aspartate <=> L-Aspartate 4-semialdehyde. L-Aspartate 4-semialdehyde + Orthophosphate + NADP+ <=> 4-Phospho-L-aspartate + NADPH + H+ (R02291, EC 1.2.1.11). Catalysed by aspartate-semialdehyde dehydrogenase: asd (CHAD_00695).
* D-Fructose 6-phosphate <=> D-Fructose 1,6-bisphosphate. ATP + D-Fructose 6-phosphate <=> ADP + D-Fructose 1,6-bisphosphate (R00756, EC 2.7.1.11). Catalysed by ATP-dependent phosphofructokinase / diphosphate-dependent phosphofructokinase: pfkA (CHAD_05400).
* 2-Oxo-2,3-dihydrofuran-5-acetate <=> 3-Oxoadipate. 2-Oxo-2,3-dihydrofuran-5-acetate + H2O <=> 3-Oxoadipate (R02991, EC 3.1.1.24). Catalysed by 3-oxoadipate enol-lactonase: catD1 (CHAD_09540), catD2 (CHAD_11490).
* Nitrite <=> Nitric oxide. Nitric oxide + H2O + Ferricytochrome c <=> Nitrite + Ferrocytochrome c + H+ (R00783, EC 1.7.2.1). Catalysed by nitrite reductase (NO-forming): aniA (CHAD_00225).
* Nitrite <=> Nitric oxide. Nitric oxide + H2O + Oxidized azurin <=> Nitrite + Reduced azurin + H+ (R00785, EC 1.7.2.1). Catalysed by nitrite reductase (NO-forming): aniA.
* Nitrite <=> Ammonia. Ammonia + 3 NAD+ + 2 H2O <=> Nitrite + 3 NADH + 3 H+ (R00787, EC 1.7.1.15). Catalysed by nitrite reductase (NADH) large subunit: nasD (CHAD_01770); nitrite reductase (NADH) small subunit: nirD (CHAD_01775).
* Acetaldehyde <=> Acetate. Acetaldehyde + NADP+ + H2O <=> Acetate + NADPH + H+ (R00711, EC 1.2.1.-). Catalysed by aldehyde dehydrogenase: thcA (CHAD_10975).
* Succinate <=> Succinyl-CoA. Succinyl-CoA + Acetate <=> Acetyl-CoA + Succinate (R10343, EC 2.8.3.18). Catalysed by succinyl-CoA:acetate CoA-transferase: cat1 (CHAD_10210).
* Pyruvate <=> Phosphoenolpyruvate. ATP + Pyruvate <=> ADP + Phosphoenolpyruvate (R00200, EC 2.7.1.40). Catalysed by pyruvate kinase: pyk (CHAD_07865).
* Pyruvate <=> Acetyl-CoA. Pyruvate + CoA + NAD+ <=> Acetyl-CoA + CO2 + NADH + H+ (R00209, EC 1.2.1.104). Catalysed by pyruvate dehydrogenase E1 component: aceE (CHAD_08620); dihydrolipoyl dehydrogenase: lpd (CHAD_01095); pyruvate dehydrogenase E2 component (dihydrolipoyllysine-residue acetyltransferase): aceF (CHAD_08390).
* Pyruvate <=> Acetyl-CoA. Acetyl-CoA + Formate <=> CoA + Pyruvate (R00212, EC 2.3.1.54). Catalysed by formate C-acetyltransferase: pflB2 (CHAD_06145).
* Succinate semialdehyde <=> Succinate. Succinate semialdehyde + NAD+ + H2O <=> Succinate + NADH + H+ (R00713, EC 1.2.1.16). Catalysed by succinate-semialdehyde dehydrogenase / glutarate-semialdehyde dehydrogenase: gabD1, gabD2, gabD3.
* Succinate semialdehyde <=> Succinate. Succinate semialdehyde + NADP+ + H2O <=> Succinate + NADPH + H+ (R00714, EC 1.2.1.16, 1.2.1.79). Catalysed by succinate-semialdehyde dehydrogenase / glutarate-semialdehyde dehydrogenase: gabD1, gabD2, gabD3.
* (S)-3-Hydroxybutanoyl-CoA <=> Acetoacetyl-CoA. (S)-3-Hydroxybutanoyl-CoA + NADP+ <=> Acetoacetyl-CoA + NADPH + H+ (R01976, EC 1.1.1.157). Catalysed by 3-hydroxybutyryl-CoA dehydrogenase: mmgB.
* Oxaloacetate <=> Phosphoenolpyruvate. GTP + Oxaloacetate <=> GDP + Phosphoenolpyruvate + CO2 (R00431, EC 4.1.1.32). Catalysed by phosphoenolpyruvate carboxykinase (GTP): pckG (CHAD_11205).
* Oxaloacetate <=> Phosphoenolpyruvate. ITP + Oxaloacetate <=> IDP + Phosphoenolpyruvate + CO2 (R00726, EC 4.1.1.32). Catalysed by phosphoenolpyruvate carboxykinase (GTP): pckG.
* 2-Oxoglutarate <=> Succinyl-CoA. 2-Oxoglutarate + CoA + NAD+ <=> Succinyl-CoA + CO2 + NADH + H+ (R08549, EC 1.2.1.105). Catalysed by dihydrolipoyl dehydrogenase: lpd; multifunctional 2-oxoglutarate metabolism enzyme: odhA (CHAD_04865).
* L-Glutamate <=> L-Glutamyl-tRNA(Glu). tRNA(Glu) + L-Glutamate + ATP <=> L-Glutamyl-tRNA(Glu) + Diphosphate + AMP (R05578, EC 6.1.1.17). Catalysed by glutamyl-tRNA synthetase: gltX1 (CHAD_00610), gltX2 (CHAD_05550).
* L-Glutamyl-tRNA(Glu) <=> (S)-4-Amino-5-oxopentanoate. L-Glutamyl-tRNA(Glu) + NADPH + H+ <=> (S)-4-Amino-5-oxopentanoate + tRNA(Glu) + NADP+ (R04109, EC 1.2.1.70). Catalysed by glutamyl-tRNA reductase: hemA (CHAD_01240).
* (S)-4-Amino-5-oxopentanoate <=> 5-Aminolevulinate. 5-Aminolevulinate <=> (S)-4-Amino-5-oxopentanoate (R02272, EC 5.4.3.8). Catalysed by glutamate-1-semialdehyde 2,1-aminomutase: hemL2 (CHAD_01295).
* 5-Aminolevulinate <=> Porphobilinogen. 2 5-Aminolevulinate <=> Porphobilinogen + 2 H2O (R00036, EC 4.2.1.24). Catalysed by porphobilinogen synthase: hemB (CHAD_01255).
* Porphobilinogen <=> Hydroxymethylbilane. 4 Porphobilinogen + H2O <=> Hydroxymethylbilane + 4 Ammonia (R00084, EC 2.5.1.61). Catalysed by hydroxymethylbilane synthase: hemC (CHAD_01245).
* Hydroxymethylbilane <=> Uroporphyrinogen III. Hydroxymethylbilane <=> Uroporphyrinogen III + H2O (R03165, EC 4.2.1.75). Catalysed by uroporphyrinogen III methyltransferase / synthase: nasF (CHAD_01250).
* Uroporphyrinogen III <=> Precorrin 2. 2 S-Adenosyl-L-methionine + Uroporphyrinogen III <=> 2 S-Adenosyl-L-homocysteine + Precorrin 2 (R03194, EC 2.1.1.107). Catalysed by uroporphyrin-III C-methyltransferase: sumT (CHAD_07540); uroporphyrinogen III methyltransferase / synthase: nasF.
* 3-Phospho-D-glycerate <=> 3-Phosphonooxypyruvate. 3-Phospho-D-glycerate + NAD+ <=> 3-Phosphonooxypyruvate + NADH + H+ (R01513, EC 1.1.1.95). Catalysed by D-3-phosphoglycerate dehydrogenase / 2-oxoglutarate reductase: serA (CHAD_05515).
* D-Fructose 6-phosphate <=> D-Fructose 1,6-bisphosphate. Diphosphate + D-Fructose 6-phosphate <=> Orthophosphate + D-Fructose 1,6-bisphosphate (R00764, EC 2.7.1.90). Catalysed by ATP-dependent phosphofructokinase / diphosphate-dependent phosphofructokinase: pfkA.
* D-Ribose 5-phosphate <=> 5-Phospho-alpha-D-ribose 1-diphosphate. ATP + D-Ribose 5-phosphate <=> AMP + 5-Phospho-alpha-D-ribose 1-diphosphate (R01049, EC 2.7.6.1). Catalysed by ribose-phosphate pyrophosphokinase: prs (CHAD_04175).
* L-Serine <=> O-Acetyl-L-serine. L-Serine + Acetyl-CoA <=> O-Acetyl-L-serine + CoA (R00586, EC 2.3.1.30). Catalysed by serine O-acetyltransferase: cysE (CHAD_10115).
* Hydrogen sulfide + O-Acetyl-L-serine <=> Acetate + L-Cysteine. O-Acetyl-L-serine + Hydrogen sulfide <=> L-Cysteine + Acetate (R00897, EC 2.5.1.47). Catalysed by cysteine synthase: cysK1 (CHAD_10110).
* L-Serine <=> 5,10-Methylenetetrahydromethanopterin. L-Serine + 5,6,7,8-Tetrahydromethanopterin <=> 5,10-Methylenetetrahydromethanopterin + Glycine + H2O (R09099, EC 2.1.2.1). Catalysed by glycine hydroxymethyltransferase: glyA1.
* 2-Phospho-D-glycerate <=> 3-Phospho-D-glycerate (R01518, EC 5.4.2.11). Catalysed by 2,3-bisphosphoglycerate-dependent phosphoglycerate mutase: gpmA (CHAD_01185).
* alpha-D-Glucose 6-phosphate <=> beta-D-Fructose 6-phosphate (R02740, EC 5.3.1.9). Catalysed by glucose-6-phosphate isomerase: pgi.
* 3-Fumarylpyruvate <=> Fumarate + Pyruvate. 3-Fumarylpyruvate + H2O <=> Fumarate + Pyruvate (R01085, EC 3.7.1.5). Catalysed by acylpyruvate hydrolase: CHAD_04145.
* Formate <=> CO2. Formate + NAD+ <=> H+ + CO2 + NADH (R00519, EC 1.17.1.9). Catalysed by formate dehydrogenase major subunit: fdhA (CHAD_04640), fdnG (CHAD_04645); formate dehydrogenase iron-sulfur subunit: fdnH (CHAD_04650).
* Coenzyme F420 <=> Coenzyme F420-3. ATP + Coenzyme F420 + L-Glutamate <=> ADP + Coenzyme F420-3 + Orthophosphate (R09401, EC 6.3.2.32). Catalysed by gamma-F420-2:alpha-L-glutamate ligase: rimK (CHAD_09510).
* L-Aspartate 4-semialdehyde <=> (2S,4S)-4-Hydroxy-2,3,4,5-tetrahydrodipicolinate. L-Aspartate 4-semialdehyde + Pyruvate <=> (2S,4S)-4-Hydroxy-2,3,4,5-tetrahydrodipicolinate + H2O (R10147, EC 4.3.3.7). Catalysed by 4-hydroxy-tetrahydrodipicolinate synthase: dapA1 (CHAD_07365).
* Ammonia <=> L-Glutamine. ATP + L-Glutamate + Ammonia <=> ADP + Orthophosphate + L-Glutamine (R00253, EC 6.3.1.2). Catalysed by glutamine synthetase: glnA1 (CHAD_08435), glnA2 (CHAD_08535).
* 3'-Phosphoadenylyl sulfate <=> Adenylyl sulfate. 3'-Phosphoadenylyl sulfate + H2O <=> Adenylyl sulfate + Orthophosphate (R00508, EC 3.1.3.7). Catalysed by 3'(2'), 5'-bisphosphate nucleotidase: cysQ (CHAD_03645); bifunctional oligoribonuclease and PAP phosphatase NrnA: nrnA (CHAD_07460).
* O-Succinyl-L-homoserine + Hydrogen sulfide <=> L-Homocysteine + Succinate (R01288, EC 2.5.1.48). Catalysed by cystathionine gamma-synthase: metB (CHAD_09650).
* Thiosulfate <=> Sulfite. Thiosulfate + Cyanide ion <=> Sulfite + Thiocyanate (R01931, EC 2.8.1.1). Catalysed by thiosulfate/3-mercaptopyruvate sulfurtransferase: sseA1 (CHAD_02445), sseA2 (CHAD_10870).
* D-Glucose 1-phosphate <=> UDP-glucose. UTP + D-Glucose 1-phosphate <=> Diphosphate + UDP-glucose (R00289, EC 2.7.7.9). Catalysed by UTP--glucose-1-phosphate uridylyltransferase: gtaB (CHAD_03810).
* UDP-glucose <=> UDP-glucuronate. UDP-glucose + H2O + 2 NAD+ <=> UDP-glucuronate + 2 NADH + 2 H+ (R00286, EC 1.1.1.22). Catalysed by UDPglucose 6-dehydrogenase: tuaD (CHAD_11110).
* O-Phospho-L-serine <=> L-Serine. O-Phospho-L-serine + H2O <=> L-Serine + Orthophosphate (R00582, EC 3.1.3.3). Catalysed by phosphoserine phosphatase: serB2 (CHAD_09970).
* Ethanol <=> Acetaldehyde. Ethanol + NADP+ <=> Acetaldehyde + NADPH + H+ (R00746, EC 1.1.1.2). Catalysed by alcohol dehydrogenase (NADP+): adhA (CHAD_08600).
* Ethanol <=> Acetaldehyde. Ethanol + NAD+ <=> Acetaldehyde + NADH + H+ (R00754, EC 1.1.1.1). Catalysed by alcohol dehydrogenase, propanol-preferring: adh (CHAD_10880).
* D-Fructose 1-phosphate <=> Glycerone phosphate. D-Fructose 1-phosphate <=> Glycerone phosphate + D-Glyceraldehyde (R02568, EC 4.1.2.13). Catalysed by fructose-bisphosphate aldolase, class II: fba.
* beta-D-Glucose <=> beta-D-Glucose 6-phosphate. ATP + beta-D-Glucose <=> ADP + beta-D-Glucose 6-phosphate (R01600, EC 2.7.1.2). Catalysed by glucokinase: glkA (CHAD_08295).
* beta-D-Glucose <=> beta-D-Glucose 6-phosphate. Polyphosphate + beta-D-Glucose <=> Polyphosphate + beta-D-Glucose 6-phosphate (R02187, EC 2.7.1.63). Catalysed by polyphosphate glucokinase: ppgK (CHAD_07055).
* alpha-D-Glucose <=> alpha-D-Glucose 6-phosphate. ATP + alpha-D-Glucose <=> ADP + alpha-D-Glucose 6-phosphate (R01786, EC 2.7.1.2). Catalysed by glucokinase: glkA.
* alpha-D-Glucose <=> alpha-D-Glucose 6-phosphate. Polyphosphate + alpha-D-Glucose <=> Polyphosphate + alpha-D-Glucose 6-phosphate (R02189, EC 2.7.1.63). Catalysed by polyphosphate glucokinase: ppgK.
* D-Glucose 1-phosphate <=> alpha-D-Glucose 6-phosphate (R00959, EC 5.4.2.2). Catalysed by phosphoglucomutase: pgm (CHAD_10065).
* Benzoyl phosphate <=> Benzoate. Benzoyl phosphate + H2O <=> Benzoate + Orthophosphate (R01421, EC 3.6.1.7). Catalysed by acylphosphatase: acyP (CHAD_07770).
* L-Homoserine <=> O-Phospho-L-homoserine. ATP + L-Homoserine <=> ADP + O-Phospho-L-homoserine (R01771, EC 2.7.1.39). Catalysed by homoserine kinase: thrB (CHAD_05100).
* O-Phospho-L-homoserine <=> L-Threonine. O-Phospho-L-homoserine + H2O <=> L-Threonine + Orthophosphate (R01466, EC 4.2.3.1). Catalysed by threonine synthase: thrC (CHAD_08515).
* L-Homoserine <=> L-Aspartate 4-semialdehyde. L-Homoserine + NAD+ <=> L-Aspartate 4-semialdehyde + NADH + H+ (R01773, EC 1.1.1.3). Catalysed by homoserine dehydrogenase: hom (CHAD_05095).
* L-Homoserine <=> L-Aspartate 4-semialdehyde. L-Homoserine + NADP+ <=> L-Aspartate 4-semialdehyde + NADPH + H+ (R01775, EC 1.1.1.3). Catalysed by homoserine dehydrogenase: hom.
* L-Homoserine <=> O-Succinyl-L-homoserine. Succinyl-CoA + L-Homoserine <=> CoA + O-Succinyl-L-homoserine (R01777, EC 2.3.1.46). Catalysed by homoserine O-acetyltransferase/O-succinyltransferase: metX (CHAD_02280).
* (S)-Lactate <=> Pyruvate. (S)-Lactate + NAD+ <=> Pyruvate + NADH + H+ (R00703, EC 1.1.1.27). Catalysed by L-lactate dehydrogenase: ldhA (CHAD_04930).
* N-Succinyl-LL-2,6-diaminoheptanedioate <=> LL-2,6-Diaminoheptanedioate. N-Succinyl-LL-2,6-diaminoheptanedioate + H2O <=> Succinate + LL-2,6-Diaminoheptanedioate (R02734, EC 3.5.1.18). Catalysed by succinyl-diaminopimelate desuccinylase: dapE2 (CHAD_04780).
* LL-2,6-Diaminoheptanedioate <=> meso-2,6-Diaminoheptanedioate (R02735, EC 5.1.1.7). Catalysed by diaminopimelate epimerase: dapF (CHAD_07220).
* meso-2,6-Diaminoheptanedioate <=> L-Lysine. meso-2,6-Diaminoheptanedioate <=> L-Lysine + CO2 (R00451, EC 4.1.1.20). Catalysed by diaminopimelate decarboxylase: lysA1 (CHAD_05090).
* D-Fructose <=> D-Fructose 1-phosphate. Protein N(pi)-phospho-L-histidine + D-Fructose <=> Protein histidine + D-Fructose 1-phosphate (R03232, EC 2.7.1.202). Catalysed by fructose PTS system EIIBC or EIIC component: fruA (CHAD_07185).
* D-Allose 6-phosphate <=> D-Allulose 6-phosphate (R09030, EC 5.3.1.6). Catalysed by ribose 5-phosphate isomerase B: rpiB1, rpiB2.
* 3-Hydroxy-3-(4-methylpent-3-en-1-yl)glutaryl-CoA <=> 7-Methyl-3-oxo-6-octenoyl-CoA. 3-Hydroxy-3-(4-methylpent-3-en-1-yl)glutaryl-CoA <=> 7-Methyl-3-oxo-6-octenoyl-CoA + Acetate (R08090, EC 4.1.3.4). Catalysed by hydroxymethylglutaryl-CoA lyase: yngG (CHAD_12250).
* O-Phospho-L-serine <=> 3-Phosphonooxypyruvate. O-Phospho-L-serine + 2-Oxoglutarate <=> 3-Phosphonooxypyruvate + L-Glutamate (R04173, EC 2.6.1.52). Catalysed by phosphoserine aminotransferase: serC (CHAD_03530).
* 2,3,4,5-Tetrahydrodipicolinate <=> (2S,4S)-4-Hydroxy-2,3,4,5-tetrahydrodipicolinate. 2,3,4,5-Tetrahydrodipicolinate + NAD+ + H2O <=> (2S,4S)-4-Hydroxy-2,3,4,5-tetrahydrodipicolinate + NADH + H+ (R04198, EC 1.17.1.8). Catalysed by 4-hydroxy-tetrahydrodipicolinate reductase: dapB (CHAD_07375).
* 2,3,4,5-Tetrahydrodipicolinate <=> (2S,4S)-4-Hydroxy-2,3,4,5-tetrahydrodipicolinate. 2,3,4,5-Tetrahydrodipicolinate + NADP+ + H2O <=> (2S,4S)-4-Hydroxy-2,3,4,5-tetrahydrodipicolinate + NADPH + H+ (R04199, EC 1.17.1.8). Catalysed by 4-hydroxy-tetrahydrodipicolinate reductase: dapB.
* 2,3,4,5-Tetrahydrodipicolinate <=> N-Succinyl-2-L-amino-6-oxoheptanedioate. Succinyl-CoA + 2,3,4,5-Tetrahydrodipicolinate + H2O <=> CoA + N-Succinyl-2-L-amino-6-oxoheptanedioate (R04365, EC 2.3.1.117). Catalysed by 2,3,4,5-tetrahydropyridine-2,6-dicarboxylate N-succinyltransferase: dapD1 (CHAD_04760), dapD2 (CHAD_04775).
* N-Succinyl-LL-2,6-diaminoheptanedioate <=> N-Succinyl-2-L-amino-6-oxoheptanedioate. N-Succinyl-LL-2,6-diaminoheptanedioate + 2-Oxoglutarate <=> N-Succinyl-2-L-amino-6-oxoheptanedioate + L-Glutamate (R04475, EC 2.6.1.17). Catalysed by acetylornithine/N-succinyldiaminopimelate aminotransferase: argD (CHAD_05870).
* trans-3-Chloro-2-propene-1-ol <=> trans-3-Chloroallyl aldehyde. trans-3-Chloro-2-propene-1-ol + NAD+ <=> trans-3-Chloroallyl aldehyde + NADH + H+ (R05233, EC 1.1.1.1). Catalysed by alcohol dehydrogenase, propanol-preferring: adh.
* cis-3-Chloro-2-propene-1-ol <=> cis-3-Chloroallyl aldehyde. cis-3-Chloro-2-propene-1-ol + NAD+ <=> cis-3-Chloroallyl aldehyde + NADH + H+ (R05234, EC 1.1.1.1). Catalysed by alcohol dehydrogenase, propanol-preferring: adh.
* 1-Hydroxymethylnaphthalene <=> 1-Naphthaldehyde. 1-Hydroxymethylnaphthalene + NAD+ <=> 1-Naphthaldehyde + NADH + H+ (R06917, EC 1.1.1.1). Catalysed by alcohol dehydrogenase, propanol-preferring: adh.
* (2-Naphthyl)methanol <=> 2-Naphthaldehyde. (2-Naphthyl)methanol + NAD+ <=> 2-Naphthaldehyde + NADH + H+ (R06927, EC 1.1.1.1). Catalysed by alcohol dehydrogenase, propanol-preferring: adh.
* Methanesulfonic acid <=> Sulfite. Methanesulfonic acid + Reduced FMN + Oxygen <=> FMN + Sulfite + H2O + Formaldehyde (R10206, EC 1.14.14.34, 1.14.14.5). Catalysed by FMN reductase: CHAD_06770.

This pathway is Microbial metabolism in diverse environments - Corynebacterium hadale.
KEGG pathway chad01120
Class: Pathway map

## Modules complete in this genome
* Pentose phosphate pathway (Pentose phosphate cycle) (M00004)
* Pentose phosphate pathway, oxidative phase, glucose-6P => ribulose-5P (M00006)
* Pentose phosphate pathway, non-oxidative phase, fructose-6P => ribose-5P (M00007)
* Phosphate acetyltransferase-acetate kinase pathway, acetyl-CoA => acetate (M00579)
* CAM (Crassulacean acid metabolism), dark (M00168)
* Methylcitrate cycle (M00982)
